Glyoxylate and dicarboxylate metabolism in Bacillus thuringiensis IBL 4222
Subsystem of AGORA2 Bacillus thuringiensis IBL 4222, a genome-scale metabolic model of Bacillus thuringiensis IBL 4222, version 2.01. It holds 11 reactions and 15 genes.

1. (R)-3-Hydroxybutanoyl-CoA:NADP+ oxidoreductase
   (R)-3-hydroxybutanoyl-CoA(4-) + Nicotinamide adenine dinucleotide phosphate <-> Acetoacetyl-CoA + proton + Nicotinamide adenine dinucleotide phosphate - reduced  (cytosol)
   Genes: BTHUR0014_RS06210

2. Formate Dehydrogenase, EC 1.2.1.2
   Formate + Nicotinamide adenine dinucleotide -> Carbon dioxide + Nicotinamide adenine dinucleotide - reduced  (cytosol)
   Genes: (BTHUR0014_RS02740 or BTHUR0014_RS16565) or (BTHUR0014_RS15945 or BTHUR0014_RS02735)

3. glu-L[c]:ferredoxin oxidoreductase (transaminating), EC 1.4.7.1
   Oxidized ferredoxin + 2 L-glutamate <-> 2-Oxoglutarate + Reduced ferredoxin + L-glutamine  (cytosol)
   Genes: 527020.3.702_5.peg

4. Glyoxylate synthase, reversible, EC 2.3.3.9
   Coenzyme A + proton + L-malate <-> Acetyl-CoA + glyoxylate + Water  (cytosol)
   Genes: 527020.3.5121_44.peg

5. Glyoxylate Oxidase
   glyoxylate + Water + Nicotinamide adenine dinucleotide -> 2 proton + Nicotinamide adenine dinucleotide - reduced + oxalate(2-)  (cytosol)
   Genes: BTHUR0014_RS06065 or BTHUR0014_RS16025

6. Glycolate dehydrogenase (NAD), EC 1.1.1.26
   glyoxylate + proton + Nicotinamide adenine dinucleotide - reduced -> glycolate + Nicotinamide adenine dinucleotide  (cytosol)
   Genes: (BTHUR0014_RS06695 or BTHUR0014_RS22790) and (BTHUR0014_RS22790 or BTHUR0014_RS06695)

7. Glycolate oxidase, EC 1.1.3.15
   glycolate + O2 -> glyoxylate + Hydrogen peroxide  (cytosol)
   Genes: unknown gene and BTHUR0014_RS06130

8. Glycolate Dehydrogenase (NADP), EC 1.1.1.79
   glyoxylate + proton + Nicotinamide adenine dinucleotide phosphate - reduced -> glycolate + Nicotinamide adenine dinucleotide phosphate  (cytosol)
   Genes: (BTHUR0014_RS22790 or BTHUR0014_RS06695) and (BTHUR0014_RS22790 or BTHUR0014_RS06695)

9. Phosphoglycolate Phosphatase, EC 3.1.3.18
   2-phosphonatoglycolate(3-) + Water -> glycolate + hydrogenphosphate  (cytosol)
   Genes: BTHUR0014_RS10625 or BTHUR0014_RS13660

10. tartronate semialdehyde reductase irreversible
   2-Hydroxy-3-oxopropanoate + proton + Nicotinamide adenine dinucleotide - reduced -> D-glycerate + Nicotinamide adenine dinucleotide  (cytosol)
   Genes: BTHUR0014_RS18610

11. tartronate semialdehyde reductase, NADP, EC 1.1.1.60
   2-Hydroxy-3-oxopropanoate + proton + Nicotinamide adenine dinucleotide phosphate - reduced <-> D-glycerate + Nicotinamide adenine dinucleotide phosphate  (cytosol)
   Genes: BTHUR0014_RS18610